m9-EX_glyc_e5.0-deletion_crpContext_Model (extrevaro/e-merlin): Arginine and proline metabolism
Organism: Escherichia coli str. K-12 substr. MG1655
32 reactions and 36 genes.
The model file names no subsystems; reactions are grouped by the subsystem or pathway that their identifiers have in BiGG, VMH, KEGG or MetaCyc, so a group may be only a fragment of its pathway.

reaction | equation | compartment | EC | gene rule | PMID
Acetylornithine deacetylase | N2-Acetyl-L-ornithine + H2O → Acetate + Ornithine | cytosol | 3.5.1.14, 3.5.1.16 | argE [b3957] | -
Ornithine Decarboxylase | H+ + Ornithine → CO2 + Putrescine | cytosol | 4.1.1.17 | speF [b0693] or speC [b2965] | -
Putrescine Transaminase | 2-Oxoglutarate + Putrescine → 4-Aminobutanal + L-Glutamate | cytosol | 2.6.1.29, 2.6.1.82 | patA [b3073] | -
Aminobutyraldehyde dehydrogenase | 4-Aminobutanal + H2O + Nicotinamide adenine dinucleotide → 4-Aminobutanoate + 2 H+ + Nicotinamide adenine dinucleotide - reduced | cytosol | 1.2.1.-, 1.2.1.19, 1.2.1.3 | patD [b1444] | -
4-aminobutyrate transaminase | 4-Aminobutanoate + 2-Oxoglutarate → L-Glutamate + Succinic semialdehyde | cytosol | 2.6.1.19 | puuE [b1302] or gabT [b2662] | -
N-acetylglutamate synthase | Acetyl-CoA + L-Glutamate → N-Acetyl-L-glutamate + Coenzyme A + H+ | cytosol | 2.3.1.1 | argA [b2818] | -
Acetylglutamate kinase | N-Acetyl-L-glutamate + ATP C10H12N5O13P3 → N-Acetyl-L-glutamyl 5-phosphate + ADP C10H12N5O10P2 | cytosol | 2.7.2.8 | argB [b3959] | -
N-acetyl-g-glutamyl-phosphate reductase | N-Acetyl-L-glutamate 5-semialdehyde + Nicotinamide adenine dinucleotide phosphate + Phosphate ⇌ N-Acetyl-L-glutamyl 5-phosphate + H+ + Nicotinamide adenine dinucleotide phosphate - reduced | cytosol | 1.2.1.38 | argC [b3958] | -
Acetylornithine transaminase | N2-Acetyl-L-ornithine + 2-Oxoglutarate ⇌ N-Acetyl-L-glutamate 5-semialdehyde + L-Glutamate | cytosol | 2.6.1.11 | astC [b1748] or argD [b3359] | -
Glutamate 5-kinase | ATP C10H12N5O13P3 + L-Glutamate → ADP C10H12N5O10P2 + L-Glutamate 5-phosphate | cytosol | 2.7.2.11 | proB [b0242] | -
Glutamate-5-semialdehyde dehydrogenase | L-Glutamate 5-phosphate + H+ + Nicotinamide adenine dinucleotide phosphate - reduced → L-Glutamate 5-semialdehyde + Nicotinamide adenine dinucleotide phosphate + Phosphate | cytosol | 1.2.1.41 | proA [b0243] | -
L-glutamate 5-semialdehyde dehydratase (spontaneous) | L-Glutamate 5-semialdehyde → 1-Pyrroline-5-carboxylate + H2O + H+ | cytosol | - | none (spontaneous) | -
1-pyrroline-5-carboxylate dehydrogenase | 1-Pyrroline-5-carboxylate + 2 H2O + Nicotinamide adenine dinucleotide → L-Glutamate + H+ + Nicotinamide adenine dinucleotide - reduced | cytosol | 1.2.1.88, 1.5.1.12 | putA [b1014] | -
Pyrroline-5-carboxylate reductase | 1-Pyrroline-5-carboxylate + 2 H+ + Nicotinamide adenine dinucleotide phosphate - reduced → Nicotinamide adenine dinucleotide phosphate + L-Proline | cytosol | 1.5.1.2 | proC [b0386] | -
Proline dehydrogenase | Flavin adenine dinucleotide oxidized + L-Proline → 1-Pyrroline-5-carboxylate + Flavin adenine dinucleotide reduced + H+ | cytosol | 1.5.-.-, 1.5.99.8 | putA [b1014] | -
Gamma-hydroxybutyrate dehydrogenase (NADH) | H+ + Nicotinamide adenine dinucleotide - reduced + Succinic semialdehyde ⇌ Gamma-hydroxybutyrate + Nicotinamide adenine dinucleotide | cytosol | 1.1.1.61 | yihU [b3882] | -
Succinate-semialdehyde dehydrogenase (NAD) | H2O + Nicotinamide adenine dinucleotide + Succinic semialdehyde → 2 H+ + Nicotinamide adenine dinucleotide - reduced + Succinate | cytosol | 1.2.1.16, 1.2.1.24 | sad [b1525] | -
Succinate-semialdehyde dehydrogenase (NADP) | H2O + Nicotinamide adenine dinucleotide phosphate + Succinic semialdehyde → 2 H+ + Nicotinamide adenine dinucleotide phosphate - reduced + Succinate | cytosol | 1.2.1.16, 1.2.1.79 | sad [b1525] or gabD [b2661] | -
Spermidine synthase | S-Adenosylmethioninamine + Putrescine → 5-Methylthioadenosine + H+ + Spermidine | cytosol | 2.5.1.16 | speE [b0121] | -
Methylthioadenosine nucleosidase | 5-Methylthioadenosine + H2O → 5-Methylthio-D-ribose + Adenine | cytosol | 3.2.2.16, 3.2.2.9 | mtn [b0159] | -
Glutathionylspermidine synthetase | ATP C10H12N5O13P3 + Reduced glutathione + Spermidine → ADP C10H12N5O10P2 + Glutathionylspermidine + H+ + Phosphate | cytosol | 6.3.1.8, 6.3.1.9 | gss [b2988] | -
Glutathionylspermidine amidase | Glutathionylspermidine + H2O → Reduced glutathione + Spermidine | cytosol | 3.5.1.-, 3.5.1.78 | gss [b2988] | -
Ornithine carbamoyltransferase | Carbamoyl phosphate + Ornithine ⇌ L-Citrulline + H+ + Phosphate | cytosol | 2.1.3.3 | argF [b0273] or argI [b4254] | -
Argininosuccinate synthase | L-Aspartate + ATP C10H12N5O13P3 + L-Citrulline → AMP C10H12N5O7P + N(omega)-(L-Arginino)succinate + H+ + Diphosphate | cytosol | 6.3.4.5 | argG [b3172] | -
Argininosuccinate lyase | N(omega)-(L-Arginino)succinate ⇌ L-Arginine + Fumarate | cytosol | 4.3.2.1 | argH [b3960] | -
Arginine decarboxylase | L-Arginine + H+ → Agmatine + CO2 | cytosol | 4.1.1.19 | adiA [b4117] | -
Agmatinase | Agmatine + H2O → Putrescine + Urea CH4N2O | cytosol | 3.5.3.11 | speB [b2937] | -
Adenosylmethionine decarboxylase | S-Adenosyl-L-methionine + H+ → S-Adenosylmethioninamine + CO2 | cytosol | 4.1.1.50 | speD [b0120] | -
Aminopeptidase (pro-gly) | H2O + L-Prolinylglycine → Glycine + L-Proline | cytosol | - | pepD [b0237] or pepN [b0932] or pepB [b2523] or pepA [b4260] | -
Arginine decarboxylase | L-Arginine + H+ → Agmatine + CO2 | periplasm | 4.1.1.19 | speA [b2938] | -
Succinylarginine dihydrolase | 2 H2O + 2 H+ + N2-Succinyl-L-arginine → CO2 + 2 Ammonium + N2-Succinyl-L-ornithine | cytosol | 3.5.3.23 | astB [b1745] | -
Succinylglutamic semialdehyde dehydrogenase | H2O + Nicotinamide adenine dinucleotide + N2-Succinyl-L-glutamate 5-semialdehyde → 2 H+ + Nicotinamide adenine dinucleotide - reduced + N2-Succinyl-L-glutamate | cytosol | 1.2.1.71 | astD [b1746] | -

Genes: puuE, gabT, patD, argB, argA, argE, astC, argD, speB, argC, speD, pepD, pepN, pepB, pepA, adiA, speA, argH, argG, yihU, proA, proB, gss, mtn, speF, speC, putA, proC, argF, argI, astB, patA, astD, speE, sad, gabD